One subsystem of KBase model GCF_000317935.1, a genome-scale metabolic model of Bordetella parapertussis Bpp5: 3 reactions and 1 gene.
The model file names no subsystems; reactions are grouped by the subsystem or pathway that their identifiers have in BiGG, VMH, KEGG or MetaCyc, so a group may be only a fragment of its pathway.

1. Geranylgeranyl-diphosphate:geranylgeranyl-diphosphate geranylgeranyltransferase, EC 2.5.1.32, 2.5.1.99
   2 Geranylgeranyl diphosphate => PPi + H+ + Prephytoene diphosphate  (cytosol)
   Genes: BN117_3026
   KEGG R02065

2. prephytoene diphosphate:geranylgeranyl-diphosphate geranylgeranyltransferase, EC 2.5.1.32
   Prephytoene diphosphate => PPi + H+ + 15-cis-Phytoene  (cytosol)
   Genes: BN117_3026
   KEGG R04218

3. prephytoene diphosphate:geranylgeranyl-diphosphate geranylgeranyltransferase, EC 2.5.1.32
   Prephytoene diphosphate => PPi + H+ + Phytoene  (cytosol)
   Genes: BN117_3026
   KEGG R07270

Subsystem: Carotenoid biosynthesis